One subsystem of Bdellovibrio bacteriovorus HD100 (ModelSEED/ProjectNotebooks), a genome-scale metabolic model of Bdellovibrio bacteriovorus HD100: 3 reactions and 1 gene.
The model file names no subsystems; reactions are grouped by the subsystem or pathway that their identifiers have in BiGG, VMH, KEGG or MetaCyc, so a group may be only a fragment of its pathway.

1. Geranylgeranyl-diphosphate:geranylgeranyl-diphosphate, EC 2.5.1.32, 2.5.1.99
   2 Geranylgeranyl diphosphate → PPi + Prephytoene diphosphate  (cytosol)
   Genes: peg_1571

2. prephytoene diphosphate:geranylgeranyl-diphosphate, EC 2.5.1.32
   Prephytoene diphosphate → 15-cis-Phytoene + PPi  (cytosol)
   Genes: peg_1571

3. prephytoene diphosphate:geranylgeranyl-diphosphate, EC 2.5.1.32
   Prephytoene diphosphate → Phytoene + PPi  (cytosol)
   Genes: peg_1571

Subsystem: Carotenoid biosynthesis